Path2Models BMID000000142086: Biosynthesis of unsaturated fatty acids
Organism: Micavibrio aeruginosavorus EPB
6 reactions and 8 genes.
The model assigns no subsystems; reactions are grouped by the KEGG pathway of their KEGG reaction, so a group may be only a fragment of its pathway. Arrows are two-way because the pipeline did not curate directions.

1. R07765, EC 1.3.1.93
   H(+) + NADH(2-) + (2E)-Octadecenoyl-[acp] <-> Octadecanoyl-[acyl-carrier protein] + NAD(+)  (intracellular)
   Genes: A11S_1064 or A11S_712
   KEGG R07765

2. R07764, EC 4.2.1.134
   H2O + (2E)-Octadecenoyl-[acp] <-> 3-Hydroxyoctadecanoyl-[acp]  (intracellular)
   Genes: A11S_1260
   KEGG R07764

3. R07763, EC 1.1.1.100
   H(+) + 3-Oxostearoyl-[acp] + NADPH <-> 3-Hydroxyoctadecanoyl-[acp] + NADP(+)  (intracellular)
   Genes: A11S_2259
   KEGG R07763

4. R07759, EC 1.1.1.-, 1.1.1.211, 1.1.1.330
   H(+) + 3-oxooctadecanoyl-CoA(4-) + NADPH <-> 3-hydroxyoctadecanoyl-CoA(4-) + NADP(+)  (intracellular)
   Genes: A11S_2259
   KEGG R07759

5. R07762, EC 2.3.1.179, 2.3.1.199, 2.3.1.41
   CO(2) + 3-Oxostearoyl-[acp] + holo-[acyl-carrier protein] <-> carboxyacetyl-[acyl-carrier protein] + palmitoyl-[acyl-carrier protein]  (intracellular)
   Genes: A11S_2263 or A11S_1063
   KEGG R07762

6. Palmitoyl-CoA hydrolase, EC 3.1.2.2, 3.1.2.22
   H2O + palmitoyl-CoA <-> H(+) + palmitate + CoA  (intracellular)
   Genes: A11S_1320 or A11S_2198
   KEGG R01274

Genes: A11S_1064, A11S_712, A11S_1260, A11S_2263, A11S_1063, A11S_2259, A11S_1320, A11S_2198